One subsystem of Path2Models BMID000000141295, a genome-scale metabolic model of Clostridium phytofermentans (strain ATCC 700394 / DSM 18823 / ISDg): 21 reactions and 34 genes.
The model assigns no subsystems; reactions are grouped by the KEGG pathway of their KEGG reaction, so a group may be only a fragment of its pathway. Arrows are two-way because the pipeline did not curate directions.

1. D-fructose-1,6-bisphosphate D-glyceraldehyde-3-phosphate-lyase (glycerone-phosphate-forming), EC 4.1.2.13
   D-fructofuranose 1,6-bisphosphate(4-) <-> D-glyceraldehyde 3-phosphate + glycerone phosphate  (intracellular)
   Genes: Cphy_3683 or MetaCyc_GHCL_1920_MONOMER or MetaCyc_GHCL_2386_MONOMER or MetaCyc_GHCL_3753_MONOMER
   KEGG R01068, R01070

2. D-glyceraldehyde-3-phosphate aldose-ketose-isomerase, EC 5.3.1.1
   glycerone phosphate <-> D-glyceraldehyde 3-phosphate  (intracellular)
   Genes: Cphy_2874 or MetaCyc_GHCL_2926_MONOMER
   KEGG R01015

3. D-Fructose 1-phosphate D-glyceraldehyde-3-phosphate-lyase, EC 4.1.2.13
   D-glyceraldehyde + glycerone phosphate <-> D-fructofuranose 1-phosphate(2-)  (intracellular)
   Genes: Cphy_3683 or MetaCyc_GHCL_1920_MONOMER or MetaCyc_GHCL_2386_MONOMER or MetaCyc_GHCL_3753_MONOMER
   KEGG R02568

4. ATP:D-fructose-1-phosphate 6-phosphotransferase, EC 2.7.1.56
   H(+) + D-fructofuranose 1,6-bisphosphate(4-) + ADP <-> ATP + D-fructofuranose 1-phosphate(2-)  (intracellular)
   Genes: Cphy_3901 or MetaCyc_GHCL_3405_MONOMER or MetaCyc_GHCL_3975_MONOMER
   KEGG R02071

5. L-Fuculose-1-phosphate lactaldehyde-lyase, EC 4.1.2.17
   (S)-lactaldehyde + glycerone phosphate <-> L-fuculose 1-phosphate(2-)  (intracellular)
   Genes: Cphy_1177 or Cphy_2031 or MetaCyc_GHCL_2072_MONOMER
   KEGG R02262

6. ATP:L-fuculose 1-phosphotransferase, EC 2.7.1.51
   H(+) + L-fuculose 1-phosphate(2-) + ADP <-> L-fuculose + ATP  (intracellular)
   Genes: MetaCyc_GHCL_3209_MONOMER
   KEGG R03241

7. L-fucose aldose-ketose-isomerase, EC 5.3.1.25, 5.3.1.3
   L-fuculose <-> L-fucose  (intracellular)
   Genes: Cphy_3155 or MetaCyc_GHCL_221_MONOMER or MetaCyc_GHCL_3210_MONOMER
   KEGG R03163

8. L-Rhamnulose-1-phosphate lactaldehyde-lyase, EC 4.1.2.19
   (S)-lactaldehyde + glycerone phosphate <-> L-rhamnulose 1-phosphate(2-)  (intracellular)
   KEGG R02263

9. ATP:L-rhamnulose 1-phosphotransferase, EC 2.7.1.5
   H(+) + L-rhamnulose 1-phosphate(2-) + ADP <-> L-rhamnulose + ATP  (intracellular)
   Genes: Cphy_1146 or Cphy_3154 or MetaCyc_GHCL_1187_MONOMER
   KEGG R03014

10. L-Rhamnose ketol-isomerase, EC 5.3.1.14
   L-rhamnulose <-> L-rhamnopyranose  (intracellular)
   Genes: Cphy_1147 or MetaCyc_GHCL_1188_MONOMER
   KEGG R02437

11. R02438
   L-rhamnofuranose <-> L-rhamnopyranose  (intracellular)
   KEGG R02438

12. ATP:D-fructose-6-phosphate 1-phosphotransferase, EC 2.7.1.11
   H(+) + D-fructofuranose 1,6-bisphosphate(4-) + ADP <-> ATP + beta-D-fructofuranose 6-phosphate(2-)  (intracellular)
   Genes: Cphy_0336 or Cphy_3345 or MetaCyc_GHCL_3405_MONOMER or MetaCyc_GHCL_357_MONOMER
   KEGG R00756, R04779

13. ATP:D-fructose 6-phosphotransferase, EC 2.7.1.1, 2.7.1.4
   H(+) + ADP + beta-D-fructofuranose 6-phosphate(2-) <-> beta-D-fructofuranose + ATP  (intracellular)
   Genes: Cphy_1578 or MetaCyc_GHCL_3643_MONOMER
   KEGG R00760, R00867

14. alpha-D-Glucose aldose-ketose-isomerase, EC 5.3.1.5
   alpha-D-glucose <-> beta-D-fructofuranose  (intracellular)
   Genes: Cphy_1219
   KEGG R00878

15. D-mannose-6-phosphate aldose-ketose-isomerase, EC 5.3.1.8
   beta-D-fructofuranose 6-phosphate(2-) <-> D-mannopyranose 6-phosphate(2-)  (intracellular)
   Genes: Cphy_0656 or Cphy_3377 or MetaCyc_GHCL_3437_MONOMER
   KEGG R00772, R01819

16. D-mannose 6-phosphate 1,6-phosphomutase, EC 5.4.2.8
   alpha-D-mannose 1-phosphate(2-) <-> D-mannopyranose 6-phosphate(2-)  (intracellular)
   Genes: MetaCyc_GHCL_3927_MONOMER
   KEGG R01818

17. D-Fructose-1,6-bisphosphate 1-phosphohydrolase, EC 3.1.3.11
   H2O + D-fructofuranose 1,6-bisphosphate(4-) <-> beta-D-fructofuranose 6-phosphate(2-) + phosphate  (intracellular)
   Genes: Cphy_0336 or Cphy_3345 or MetaCyc_GHCL_824_MONOMER
   KEGG R00762, R04780

18. diphosphate:D-fructose-6-phosphate 1-phosphotransferase, EC 2.7.1.90
   H(+) + D-fructofuranose 1,6-bisphosphate(4-) + phosphate <-> diphosphate(3-) + beta-D-fructofuranose 6-phosphate(2-)  (intracellular)
   Genes: Cphy_0336 or Cphy_3345
   KEGG R00764, R02073

19. GTP:alpha-D-mannose-1-phosphate guanylyltransferase, EC 2.7.7.13
   H(+) + GTP + alpha-D-mannose 1-phosphate(2-) <-> diphosphate(3-) + GDP-alpha-D-mannose  (intracellular)
   KEGG R00885

20. beta-D-mannan hydrolases, EC 3.2.1.25, 3.2.1.78
   H2O + 1,4-beta-D-Mannan <-> D-mannopyranose  (intracellular)
   Genes: Cphy_2276
   KEGG R01332

21. R03234, EC 1.1.1.-
   H(+) + NADPH + L-sorbose 1-phosphate <-> D-glucitol 6-phosphate + NADP(+)  (intracellular)
   Genes: Cphy_2463
   KEGG R03234

Genes: Cphy_3683, MetaCyc_GHCL_1920_MONOMER, MetaCyc_GHCL_2386_MONOMER, MetaCyc_GHCL_3753_MONOMER, Cphy_2874, MetaCyc_GHCL_2926_MONOMER, Cphy_0336, Cphy_3345, MetaCyc_GHCL_3405_MONOMER, MetaCyc_GHCL_357_MONOMER, Cphy_1219, Cphy_2276, Cphy_1578, MetaCyc_GHCL_3643_MONOMER, Cphy_0656, Cphy_3377, MetaCyc_GHCL_3437_MONOMER, Cphy_3901, MetaCyc_GHCL_3975_MONOMER, Cphy_1147, MetaCyc_GHCL_1188_MONOMER, Cphy_1146, Cphy_3154, MetaCyc_GHCL_1187_MONOMER, Cphy_1177, Cphy_2031, MetaCyc_GHCL_2072_MONOMER, Cphy_2463, Cphy_3155, MetaCyc_GHCL_221_MONOMER, MetaCyc_GHCL_3210_MONOMER, MetaCyc_GHCL_824_MONOMER, MetaCyc_GHCL_3927_MONOMER, MetaCyc_GHCL_3209_MONOMER

Subsystem: Fructose and mannose metabolism